Cardiolipin Biosynthesis CL(13:0/i-13:0/16:0/i-19:0) (SMP0271441)

Organism: Mus musculus
Category: Metabolite Pathway / Metabolic

Summary
Cardiolipin (CL) is an important component of the inner mitochondrial membrane where it constitutes about 20% of the total lipid composition. It is essential for the optimal function of numerous enzymes that are involved in mitochondrial energy metabolism (Wikipedia). Cardiolipin biosynthesis occurs mainly in the mitochondria, but there also exists an alternative synthesis route for CDP-diacylglycerol that takes place in the endoplasmic reticulum. This second route may supplement this pathway. All membrane-localized enzymes are coloured dark green in the image. First, dihydroxyacetone phosphate (or glycerone phosphate) from glycolysis is used by the cytosolic enzyme glycerol-3-phosphate dehydrogenase [NAD(+)] to synthesize sn-glycerol 3-phosphate. Second, the mitochondrial outer membrane enzyme glycerol-3-phosphate acyltransferase esterifies an acyl-group to the sn-1 position of sn-glycerol 3-phosphate to form 1-acyl-sn-glycerol 3-phosphate (lysophosphatidic acid or LPA). Third, the enzyme 1-acyl-sn-glycerol-3-phosphate acyltransferase converts LPA into phosphatidic acid (PA or 1,2-diacyl-sn-glycerol 3-phosphate) by esterifying an acyl-group to the sn-2 position of the glycerol backbone. PA is then transferred to the inner mitochondrial membrane to continue cardiolipin synthesis. Fourth, magnesium-dependent phosphatidate cytidylyltransferase catalyzes the conversion of PA into CDP-diacylglycerol. Fifth, CDP-diacylglycerol--glycerol-3-phosphate 3-phosphatidyltransferase synthesizes phosphatidylglycerophosphate (PGP). Sixth, phosphatidylglycerophosphatase and protein-tyrosine phosphatase dephosphorylates PGP to form phosphatidylglycerol (PG). Last, cardiolipin synthase catalyzes the synthesis of cardiolipin by transferring a phosphatidyl group from a second CDP-diacylglycerol to PG. It requires a divalent metal cation cofactor.

References
PMID 3027100, PMID 3755721, PMID 3015943, PMID 1721057, PMID 16682971, PMID 16141072